AGORA2 Parabacteroides sp D25: Alanine and aspartate metabolism
Organism: Parabacteroides sp D25
9 reactions and 13 genes.
Reactions are grouped by the subsystem they have in other AGORA2 strains.

1. Alanine dehydrogenase (EC 1.4.1.1) (ALAD_R)
   L-alanine + Water + Nicotinamide adenine dinucleotide <-> proton + Nicotinamide adenine dinucleotide - reduced + Ammonium + Pyruvate  (cytoplasm)
   Genes: HMPREF0999_RS18985 or HMPREF0999_RS15075

2. Alanine Racemase (ALAR), EC 5.1.1.1
   L-alanine <-> D-alanine  (cytoplasm)
   Genes: HMPREF0999_RS04870

3. D-alanine--D-alanine ligase (EC 6.3.2.4) (ALAALA)
   2 D-alanine + ATP -> ADP + D-Alanyl-D-alanine + proton + hydrogenphosphate  (cytoplasm)

4. Argininosuccinate Synthase (ARGSS), EC 6.3.4.5
   L-aspartate + ATP + L-citrulline -> AMP + N(omega)-(L-Arginino)succinate + proton + Diphosphate  (cytoplasm)
   Genes: HMPREF0999_RS20490

5. Argininosuccinate Lyase (ARGSL), EC 4.3.2.1
   N(omega)-(L-Arginino)succinate <-> L-arginine + Fumarate  (cytoplasm)
   Genes: HMPREF0999_RS13760

6. Asparagine Synthase (Glutamine-Hydrolysing) (ASNS1), EC 6.3.5.4
   L-aspartate + ATP + L-glutamine + Water -> AMP + L-asparagine + L-glutamate + proton + Diphosphate  (cytoplasm)
   Genes: HMPREF0999_RS18500

7. Aspartate Transaminase (ASPTA), EC 2.6.1.1
   2-Oxoglutarate + L-aspartate <-> L-glutamate + Oxaloacetate  (cytoplasm)
   Genes: HMPREF0999_RS09070 or HMPREF0999_RS20085 or HMPREF0999_RS05440 or HMPREF0999_RS11950 or HMPREF0999_RS12530

8. asparagine synthetase (ASNS2), EC 6.3.1.1
   L-aspartate + ATP + Ammonium -> AMP + L-asparagine + proton + Diphosphate  (cytoplasm)
   Genes: HMPREF0999_RS13635

9. L-aspartase (ASPT), EC 4.3.1.1
   L-aspartate -> Fumarate + Ammonium  (cytoplasm)
   Genes: HMPREF0999_RS01615

Genes: HMPREF0999_RS18985, HMPREF0999_RS15075, HMPREF0999_RS04870, HMPREF0999_RS13760, HMPREF0999_RS20490, HMPREF0999_RS18500, HMPREF0999_RS13635, HMPREF0999_RS01615, HMPREF0999_RS09070, HMPREF0999_RS20085, HMPREF0999_RS05440, HMPREF0999_RS11950, HMPREF0999_RS12530